Oscillatoria-nigro-viridis (paromita98/RECONSTRUCTION-OF-GENOME-SCALE-METABOLIC-MODEL): NADH to cytochrome bd oxidase electron transfer II
Organism: an organism or community that the file does not name
3 reactions and 8 genes.

- H+ + NADH + Q => NAD + QH2 in the cytosol. NADH:ubiquinone oxidoreductase (EC 1.6.5.9), encoded by NC_019729_1_1164021_1166006 and (NC_019729_1_1166583_1168010 or NC_019729_1_2394053_2395201 or NC_019729_1_2846212_2847381 or NC_019729_1_6178869_6177652) and NC_019729_1_1679127_1680374 and NC_019729_1_1744823_1743912.
- 2 H+ [cytosol] + 0.5 O2 [cytosol] + Ubiquinol-8 [cytosol] => H2O [cytosol] + 2 H+ [extracellular space] + Ubiquinone-8 [cytosol]. cytochrome oxidase bd (ubiquinol-8: 2 protons) (periplasm) (EC 7.1.1.7, 1.10.3.14), encoded by NC_019729_1_2268657_2267251.
- 4 H+ [cytosol] + O2 [cytosol] + 2 Ubiquinol-8 [cytosol] => 2 H2O [cytosol] + 4 H+ [extracellular space] + 2 Ubiquinone-8 [cytosol]. ubiquinol oxidase (EC 7.1.1.7, 1.10.3.14), encoded by NC_019729_1_2268657_2267251.

Genes: NC_019729_1_1164021_1166006, NC_019729_1_1166583_1168010, NC_019729_1_2394053_2395201, NC_019729_1_2846212_2847381, NC_019729_1_6178869_6177652, NC_019729_1_1679127_1680374, NC_019729_1_1744823_1743912, NC_019729_1_2268657_2267251